Amino sugar and nucleotide sugar metabolism in Staphylococcus aureus (strain bovine RF122 / ET3-1)
Subsystem of Path2Models BMID000000140216, a genome-scale metabolic model of Staphylococcus aureus (strain bovine RF122 / ET3-1). It holds 31 reactions and 47 genes.
The model assigns no subsystems; reactions are grouped by the KEGG pathway of their KEGG reaction, so a group may be only a fragment of its pathway. Arrows are two-way because the pipeline did not curate directions.

1. UDP-glucose 4-epimerase (MNXR55998_i), EC 5.1.3.2
   UDP-D-glucose(2-) ⇌ UDP-alpha-D-galactose  (intracellular)
   Genes: SAB0067 or SAB0103 or MetaCyc_GJVS_69_MONOMER
   KEGG R00291

2. UDP-N-acetyl-D-glucosamine 2-epimerase (MNXR55977_i), EC 3.2.1.-, 3.2.1.183, 5.1.3.14
   H2O + UDP-N-acetyl-alpha-D-glucosamine(2-) ⇌ H(+) + UDP + N-acetyl-alpha-D-mannosamine  (intracellular)
   Genes: SAB0096 or SAB0105 or SAB1995c
   KEGG R00414

3. D-Mannitol:NAD+ 2-oxidoreductase (MNXR54958_i), EC 4.1.3.3
   pyruvate + N-acetyl-alpha-D-mannosamine ⇌ N-acetylneuraminate  (intracellular)
   Genes: SAB0252c
   KEGG R01811

4. ATP:N-acyl-D-mannosamine 6-phosphotransferase (MNXR55039_i), EC 2.7.1.59, 2.7.1.60
   H(+) + N-acetyl-D-mannosamine-6-phosphate + ADP ⇌ ATP + N-acetyl-alpha-D-mannosamine  (intracellular)
   KEGG R02705

5. N-Acetyl-D-glucosamine-6-phosphate amidohydrolase (MNXR542_i), EC 3.5.1.25
   H2O + N-acetyl-D-glucosamine 6-phosphate ⇌ acetate + 2-ammonio-2-deoxy-D-glucopyranose 6-phosphate(1-)  (intracellular)
   Genes: SAB0650 or MetaCyc_GJVS_669_MONOMER
   KEGG R02059

6. L-glutamine:D-fructose-6-phosphate isomerase (deaminating) (MNXR37162_i), EC 2.6.1.16
   L-glutamine zwitterion + beta-D-fructofuranose 6-phosphate(2-) ⇌ 2-ammonio-2-deoxy-D-glucopyranose 6-phosphate(1-) + L-glutamate  (intracellular)
   Genes: SAB2034c or SAB0519 or SAB2078 or MetaCyc_GJVS_2099_MONOMER
   KEGG R00768

7. D-glucosamine-6-phosphate aminohydrolase (ketol isomerizing) (MNXR37125_i), EC 3.5.99.6
   H2O + 2-ammonio-2-deoxy-D-glucopyranose 6-phosphate(1-) ⇌ NH4(+) + beta-D-fructofuranose 6-phosphate(2-)  (intracellular)
   Genes: SAB0519 or SAB2078 or SAB2034c or MetaCyc_GJVS_538_MONOMER
   KEGG R00765

8. alpha-D-Glucose 6-phosphate ketol-isomerase (MNXR35757_i), EC 5.3.1.9
   beta-D-fructofuranose 6-phosphate(2-) ⇌ alpha-D-glucose 6-phosphate(2-)  (intracellular)
   Genes: SAB0830 or MetaCyc_GJVS_850_MONOMER
   KEGG R02740

9. Protein-N(pai)-phosphohistidine:sugar N(pai)-phosphotransferase (MNXR15133_i), EC 2.7.1.69
   2 H(+) + alpha-D-glucose 6-phosphate(2-) + Protein histidine ⇌ D-glucopyranose + Protein N(pi)-phospho-L-histidine  (intracellular)
   Genes: SAB0181c or SAB1277c
   KEGG R02738

10. Protein-N(pai)-phosphohistidine:sugar N(pai)-phosphotransferase (MNXR18215_i), EC 2.7.1.69
   2 H(+) + N-acetyl-beta-muramate 6-phosphate + Protein histidine ⇌ N-acetylmuramate + Protein N(pi)-phospho-L-histidine  (intracellular)
   Genes: SAB1277c
   KEGG R08559

11. Protein-N(pai)-phosphohistidine:sugar N(pai)-phosphotransferase (MNXR15098_i), EC 2.7.1.69
   2 H(+) + 2-ammonio-2-deoxy-D-glucopyranose 6-phosphate(1-) + Protein histidine ⇌ 2-ammonio-2-deoxy-D-glucopyranose + Protein N(pi)-phospho-L-histidine  (intracellular)
   Genes: SAB0129c or SAB2412c
   KEGG R02631

12. Protein-N(pai)-phosphohistidine:sugar N(pai)-phosphotransferase (MNXR15961_i), EC 2.7.1.69
   2 H(+) + N-acetyl-D-glucosamine 6-phosphate + Protein histidine ⇌ N-acetyl-D-glucosamine + Protein N(pi)-phospho-L-histidine  (intracellular)
   Genes: SAB1584c
   KEGG R05199

13. alpha-D-Glucose 1-phosphate 1,6-phosphomutase (MNXR34277_i), EC 5.4.2.10, 5.4.2.2, 5.4.2.5, 5.4.2.6, 5.4.2.8
   alpha-D-glucose 6-phosphate(2-) ⇌ alpha-D-glucose 1-phosphate(2-)  (intracellular)
   Genes: SAB2371 or MetaCyc_GJVS_2106_MONOMER or MetaCyc_GJVS_2444_MONOMER
   KEGG R00959

14. UTP:alpha-D-glucose-1-phosphate uridylyltransferase (MNXR37123_i), EC 2.7.7.9
   H(+) + diphosphate(3-) + UDP-D-glucose(2-) ⇌ H(+) + UTP (3-) + alpha-D-glucose 1-phosphate(2-)  (intracellular)
   Genes: SAB2374c or MetaCyc_GJVS_2447_MONOMER
   KEGG R00289

15. UTP:N-acetyl-alpha-D-glucosamine-1-phosphate uridylyltransferase (MNXR5200_i), EC 2.7.7.23
   H(+) + diphosphate(3-) + UDP-N-acetyl-alpha-D-glucosamine(2-) ⇌ H(+) + UTP (3-) + N-acetyl-alpha-D-glucosamine 1-phosphate(2-)  (intracellular)
   Genes: SAB0448 or MetaCyc_GJVS_454_MONOMER
   KEGG R00416

16. Acetyl-CoA:D-glucosamine-1-phosphate N-acetyltransferase (MNXR2417_i), EC 2.3.1.157
   H(+) + CoA + N-acetyl-alpha-D-glucosamine 1-phosphate(2-) ⇌ acetyl-CoA(4-) + alpha-D-glucosamine 1-phosphate(1-)  (intracellular)
   Genes: SAB0448 or MetaCyc_GJVS_454_MONOMER
   KEGG R05332

17. acetyl-CoA:D-glucosamine-6-phosphate N-acetyltransferase (MNXR375_i), EC 2.3.1.4
   H(+) + CoA + N-acetyl-D-glucosamine 6-phosphate ⇌ acetyl-CoA(4-) + 2-ammonio-2-deoxy-D-glucopyranose 6-phosphate(1-)  (intracellular)
   Genes: SAB0650
   KEGG R02058

18. D-Glucosamine 1-phosphate 1,6-phosphomutase (MNXR4183_i), EC 5.4.2.10, 5.4.2.2
   alpha-D-glucosamine 1-phosphate(1-) ⇌ 2-ammonio-2-deoxy-D-glucopyranose 6-phosphate(1-)  (intracellular)
   Genes: SAB2041c or MetaCyc_GJVS_2106_MONOMER
   KEGG R02060

19. ATP:alpha-D-glucose 6-phosphotransferase (MNXR14890_i), EC 2.7.1.1, 2.7.1.2
   H(+) + alpha-D-glucose 6-phosphate(2-) + ADP ⇌ ATP + alpha-D-glucose  (intracellular)
   Genes: SAB1419c
   KEGG R01786

20. Polyphosphate:D-glucose 6-phosphotransferase (MNXR14977_i), EC 2.7.1.63
   an oligophosphate + alpha-D-glucose ⇌ an oligophosphate + alpha-D-glucose 6-phosphate(2-)  (intracellular)
   Genes: SAB1419c
   KEGG R02189

21. ATP:D-fructose 6-phosphotransferase (MNXR35952_i), EC 2.7.1.1, 2.7.1.4
   H(+) + ADP + beta-D-fructofuranose 6-phosphate(2-) ⇌ beta-D-fructofuranose + ATP  (intracellular)
   Genes: SAB1924c
   KEGG R00760, R00867

22. D-mannose-6-phosphate aldose-ketose-isomerase (MNXR35641_i), EC 5.3.1.8
   beta-D-fructofuranose 6-phosphate(2-) ⇌ D-mannopyranose 6-phosphate(2-)  (intracellular)
   Genes: SAB2027c or SAB2517 or MetaCyc_GJVS_2092_MONOMER or MetaCyc_GJVS_2590_MONOMER
   KEGG R00772, R01819

23. D-mannose 6-phosphate 1,6-phosphomutase (MNXR4351_i), EC 5.4.2.8
   alpha-D-mannose 1-phosphate(2-) ⇌ D-mannopyranose 6-phosphate(2-)  (intracellular)
   Genes: MetaCyc_GJVS_2444_MONOMER
   KEGG R01818

24. UDP-N-acetyl-D-glucosamine 2-epimerase (MNXR55976_i), EC 5.1.3.14
   UDP-N-acetyl-alpha-D-glucosamine(2-) ⇌ UDP-N-acetyl-alpha-D-mannosamine  (intracellular)
   Genes: SAB0096 or SAB0105 or SAB1995c or MetaCyc_GJVS_2060_MONOMER
   KEGG R00420

25. UDP-N-acetyl-D-mannosamine:NAD+ 1-oxidoreductase (MNXR55975_i), EC 1.1.1.336
   H2O + 2 NAD(+) + UDP-N-acetyl-alpha-D-mannosamine ⇌ 3 H(+) + 2 NADH(2-) + UDP-N-acetyl-alpha-D-mannosaminouronate  (intracellular)
   Genes: SAB0104
   KEGG R03317

26. UDP-N-acetylmuramate:NADP+ oxidoreductase (MNXR56251_i), EC 1.1.1.158
   H(+) + NADH(2-) + UDP-N-acetyl-3-O-(1-carboxylatovinyl)-alpha-D-glucosamine ⇌ UDP-N-acetyl-alpha-D-muramate + NAD(+)  (intracellular)
   Genes: SAB0690c
   KEGG R03191

27. UDP-N-acetylmuramate:NADP+ oxidoreductase (MNXR55988_i), EC 1.1.1.158
   H(+) + UDP-N-acetyl-3-O-(1-carboxylatovinyl)-alpha-D-glucosamine + NADPH ⇌ NADP(+) + UDP-N-acetyl-alpha-D-muramate  (intracellular)
   Genes: SAB0690c or MetaCyc_GJVS_709_MONOMER
   KEGG R03192

28. Phosphoenolpyruvate:UDP-N-acetyl-D-glucosamine 1-carboxyvinyl-transferase (MNXR55980_i), EC 2.5.1.7
   UDP-N-acetyl-alpha-D-glucosamine(2-) + phosphoenolpyruvate ⇌ UDP-N-acetyl-3-O-(1-carboxylatovinyl)-alpha-D-glucosamine + phosphate  (intracellular)
   Genes: SAB1984c or SAB2008c or MetaCyc_GJVS_2049_MONOMER or MetaCyc_GJVS_2073_MONOMER
   KEGG R00660

29. N-Acetyl-D-glucosamine 6-phosphate 2-epimerase (MNXR55038_i), EC 5.1.3.9
   N-acetyl-D-glucosamine 6-phosphate ⇌ N-acetyl-D-mannosamine-6-phosphate  (intracellular)
   Genes: SAB0255 or MetaCyc_GJVS_257_MONOMER
   KEGG R02087

30. N-acetylmuramate 6-phosphate hydro-lyase (N-acetyl-D-glucosamine 6-phosphate forming) (MNXR393_i), EC 4.2.1.126
   (R)-lactate + N-acetyl-D-glucosamine 6-phosphate ⇌ N-acetyl-beta-muramate 6-phosphate + H2O  (intracellular)
   Genes: SAB0131 or MetaCyc_GJVS_133_MONOMER
   KEGG R08555

31. GTP:alpha-D-mannose-1-phosphate guanylyltransferase (MNXR3412_i), EC 2.7.7.13
   H(+) + GTP + alpha-D-mannose 1-phosphate(2-) ⇌ diphosphate(3-) + GDP-alpha-D-mannose  (intracellular)
   KEGG R00885